One subsystem of Brevinema_sp_MAG_01_testmultiplegenomes (TheMEMOLab/SalmonMicrobialGenomeAtlas_SMGA), a genome-scale metabolic model of an organism or community that the file does not name: 3 reactions and 1 gene.

reaction | equation | compartment | EC | gene rule | PMID
Myo-Inositol 1-Phosphatase | H2O + 1D-myo-inositol 1-phosphate(2-) → myo-inositol + phosphate | cytosol | 3.1.3.25 | Brevinema_sp._MAG_01__testmultiplegenomes.RAST.CDS.296 | -
Myo-Inositol 3-Phosphatase | H2O + 1D-myo-inositol 3-phosphate(2-) → myo-inositol + phosphate | cytosol | 3.1.3.25 | Brevinema_sp._MAG_01__testmultiplegenomes.RAST.CDS.296 | -
Myo-Inositol 4-Phosphatase | H2O + 1D-myo-inositol 4-phosphate(2-) → myo-inositol + phosphate | cytosol | 3.1.3.25 | Brevinema_sp._MAG_01__testmultiplegenomes.RAST.CDS.296 | -

Subsystem: Inositol phosphate metabolism